Lysine degradation in Yarrowia lipolytica
Subsystem of v4.1.2 (Halion1/dFBA-Y.lipo), a genome-scale metabolic model of Yarrowia lipolytica. It holds 18 reactions and 18 genes.

1. acetyl-CoA C-acetyltransferase, EC 2.3.1.9
   2 acetyl-CoA → acetoacetyl-CoA + CoA  (cytoplasm)
   Genes: YALI0B08536g or YALI0E11099g

2. acetyl-CoA C-acetyltransferase, EC 2.3.1.9
   2 acetyl-CoA → acetoacetyl-CoA + CoA  (mitochondrion)
   Genes: YALI0B08536g or YALI0E11099g

3. aldehyde dehydrogenase (acetylaldehyde, NAD), EC 1.2.1.5
   acetaldehyde + H2O + NAD → acetate + 2 H+ + NADH  (mitochondrion)
   Genes: YALI0C03025g or YALI0D07942g or YALI0E00264g or YALI0F04444g
   Evidence: PMID 15256563
   Note: Reaction included due to orthology with S. cerevisiae gene, added by getModelFromHomology

4. aldehyde dehydrogenase (acetylaldehyde, NADP), EC 1.2.1.5
   acetaldehyde + H2O + NADP(+) → acetate + 2 H+ + NADPH  (mitochondrion)
   Genes: YALI0C03025g or YALI0D07942g or YALI0E00264g or YALI0F04444g
   Evidence: PMID 15256563
   Note: Reaction included due to orthology with S. cerevisiae gene, added by getModelFromHomology

5. aldehyde dehydrogenase (indole-3-acetaldehyde, NAD), EC 1.2.1.5
   H2O + indol-3-ylacetaldehyde + NAD → 2 H+ + indole-3-acetate + NADH  (mitochondrion)
   Genes: YALI0C03025g or YALI0D07942g or YALI0E00264g or YALI0F04444g
   Note: Reaction included due to orthology with S. cerevisiae gene, added by getModelFromHomology

6. aldehyde dehydrogenase (indole-3-acetaldehyde, NADP), EC 1.2.1.5
   H2O + indol-3-ylacetaldehyde + NADP(+) → 2 H+ + indole-3-acetate + NADPH  (mitochondrion)
   Genes: YALI0C03025g or YALI0D07942g or YALI0E00264g or YALI0F04444g
   Evidence: PMID 9675847
   Note: Reaction included due to orthology with S. cerevisiae gene, added by getModelFromHomology

7. Aminobutyraldehyde dehydrogenase, EC 1.2.1.5
   4-aminobutanal + H2O + NAD → gamma-aminobutyrate + 2 H+ + NADH  (mitochondrion)
   Genes: YALI0C03025g or YALI0D07942g or YALI0E00264g or YALI0F04444g

8. saccharopine dehydrogenase (NADP, L-glutamate forming), EC 1.5.1.10
   H+ + L-allysine + L-glutamate + NADPH → H2O + L-saccharopine + NADP(+)  (cytoplasm)
   Genes: YALI0D22891g
   Evidence: PMID 3123231
   Note: Reaction included due to orthology and bidirectional BLAST with S. cerevisiae gene, added by getModelFromHomology

9. saccharopine dehydrogenase (NAD, L-lysine forming), EC 1.5.1.7
   H2O + L-saccharopine + NAD → 2-oxoglutarate + H+ + L-lysine + NADH  (cytoplasm)
   Genes: YALI0B15444g
   Evidence: PMID 3928261
   Note: Reaction included due to orthology and bidirectional BLAST with S. cerevisiae gene, added by getModelFromHomology

10. aldehyde dehydrogenase (acetaldehyde, NADP), EC 1.2.1.4
   acetaldehyde + H2O + NADP(+) → acetate + 2 H+ + NADPH  (cytoplasm)
   Genes: YALI0C03025g or YALI0D07942g or YALI0E00264g or YALI0F04444g
   Evidence: PMID 15256563
   Note: Reaction included due to orthology with S. cerevisiae gene, added by getModelFromHomology

11. aldehyde dehydrogenase (indole-3-acetaldehyde, NADP), EC 1.2.1.4
   H2O + indol-3-ylacetaldehyde + NADP(+) → 2 H+ + indole-3-acetate + NADPH  (cytoplasm)
   Genes: YALI0C03025g or YALI0D07942g or YALI0E00264g or YALI0F04444g
   Note: Reaction included due to orthology with S. cerevisiae gene, added by getModelFromHomology

12. succinate-semialdehyde dehydrogenase (NADP), EC 1.2.1.16
   H2O + NADP(+) + succinic semialdehyde → 2 H+ + NADPH + succinate  (cytoplasm)
   Genes: YALI0F26191g
   Evidence: PMID 11031268
   Note: Reaction included due to bidirectional BLAST with S. cerevisiae gene, added by getModelFromHomology

13. 2-oxoadipate dehydrogenase, EC 1.3.8.6
   2-oxoadipic acid + CoA + NAD → CO2 + NADH + glutaryl-CoA  (mitochondrion)
   Genes: YALI0F23749g
   Note: Manual curation from iYali4

14. crotonyl-CoA hydratase, EC 4.2.1.17
   H2O + crotonoyl-CoA ⇌ (S)-3-hydroxybutanoyl-CoA  (mitochondrion)
   Genes: YALI0B10406g
   Note: Manual curation from iYali4

15. (S)-3-Hydroxybutanoyl-CoA oxidoreductase, EC 1.1.1.35
   NAD + (S)-3-hydroxybutanoyl-CoA → acetoacetyl-CoA + H+ + NADH  (mitochondrion)
   Genes: YALI0C08811g
   Note: Manual curation from iYali4

16. glycine-cleavage complex (lipoamide), EC 1.2.4.2, 1.4.4.2, 1.8.1.4, 2.1.2.10, 2.3.1.61
   dihydrolipoamide + NAD → H+ + lipoamide + NADH  (mitochondrion)
   Genes: YALI0E00242g and YALI0F02849g and YALI0D20768g and YALI0A09856g
   Note: Reaction included due to orthology and bidirectional BLAST with S. cerevisiae gene, added by getModelFromHomology, manual curated grRules

17. oxoglutarate dehydrogenase (lipoamide), EC 1.2.4.2, 1.8.1.4, 2.3.1.61
   2-oxoglutarate + H+ + lipoamide → CO2 + S(8)-succinyldihydrolipoamide  (mitochondrion)
   Genes: YALI0E16929g and YALI0D20768g and YALI0E33517g
   Evidence: PMID 10224250
   Note: Reaction included due to bidirectional BLAST with S. cerevisiae gene, added by getModelFromHomology

18. oxoglutarate dehydrogenase (dihydrolipoamide S-succinyltransferase), EC 1.2.4.2, 1.8.1.4, 2.3.1.61
   CoA + S(8)-succinyldihydrolipoamide → dihydrolipoamide + succinyl-CoA  (mitochondrion)
   Genes: YALI0E16929g and YALI0D20768g and YALI0E33517g
   Evidence: PMID 2178788
   Note: Reaction included due to bidirectional BLAST with S. cerevisiae gene, added by getModelFromHomology